Protein degradation in Homo sapiens
Subsystem of blankName (saracardoso/Metabolic_Models), a genome-scale metabolic model of Homo sapiens. It holds 35 reactions and 21 genes.

1. MAR05258
   albumin + 608 ATP + 1216 H2O → 608 ADP + 63 alanine + 27 arginine + 17 asparagine + 36 aspartate + 35 cysteine + 62 glutamate + 20 glutamine + 13 glycine + 619 H+ + 16 histidine + 9 isoleucine + 64 leucine + 60 lysine + 7 methionine + 35 phenylalanine + 608 Pi + 24 proline + 28 serine + 29 threonine + 2 tryptophan + 19 tyrosine + 43 valine  (cytosol)
   Genes: ALB Closed in the default model.

2. MAR05259
   albumin [lysosome] + 608 ATP [lysosome] + 1216 H2O [lysosome] → 608 ADP [lysosome] + 63 alanine [lysosome] + 27 arginine [lysosome] + 17 asparagine [lysosome] + 36 aspartate [lysosome] + 35 cysteine [lysosome] + 62 glutamate [lysosome] + 20 glutamine [lysosome] + 13 glycine [lysosome] + 619 H+ [cytosol] + 16 histidine [lysosome] + 9 isoleucine [lysosome] + 64 leucine [lysosome] + 60 lysine [lysosome] + 7 methionine [lysosome] + 35 phenylalanine [lysosome] + 608 Pi [lysosome] + 24 proline [lysosome] + 28 serine [lysosome] + 29 threonine [lysosome] + 2 tryptophan [lysosome] + 19 tyrosine [lysosome] + 43 valine [lysosome]
   Genes: CTSA or CTSG or LGMN or CTSZ or CTSH or CTSC or CTSD or NAPSA or CTSL or CTSV or CTSK or CTSS or CTSB or TPP1 or CTSW or CTSF or CTSE or CTSO Closed in the default model.

3. MAR05260
   antichymotrypsin + 422 ATP + 844 H2O → 422 ADP + 34 alanine + 16 arginine + 19 asparagine + 25 aspartate + 3 cysteine + 29 glutamate + 17 glutamine + 16 glycine + 434 H+ + 9 histidine + 20 isoleucine + 59 leucine + 26 lysine + 14 methionine + 25 phenylalanine + 422 Pi + 16 proline + 30 serine + 29 threonine + 3 tryptophan + 9 tyrosine + 24 valine  (cytosol) Closed in the default model.

4. MAR05261
   antichymotrypsin + 422 ATP + 844 H2O → 422 ADP + 34 alanine + 16 arginine + 19 asparagine + 25 aspartate + 3 cysteine + 29 glutamate + 17 glutamine + 16 glycine + 434 H+ + 9 histidine + 20 isoleucine + 59 leucine + 26 lysine + 14 methionine + 25 phenylalanine + 422 Pi + 16 proline + 30 serine + 29 threonine + 3 tryptophan + 9 tyrosine + 24 valine  (lysosome)
   Genes: CTSA or CTSG or LGMN or CTSZ or CTSH or CTSC or CTSD or NAPSA or CTSL or CTSV or CTSK or CTSS or CTSB or TPP1 or CTSW or CTSF or CTSE or CTSO Closed in the default model.

5. MAR05262
   antitrypsin + 417 ATP + 834 H2O → 417 ADP + 26 alanine + 7 arginine + 19 asparagine + 24 aspartate + 3 cysteine + 32 glutamate + 18 glutamine + 24 glycine + 432 H+ + 13 histidine + 20 isoleucine + 51 leucine + 34 lysine + 10 methionine + 27 phenylalanine + 417 Pi + 19 proline + 25 serine + 30 threonine + 3 tryptophan + 6 tyrosine + 27 valine  (cytosol) Closed in the default model.

6. MAR05263
   antitrypsin + 417 ATP + 834 H2O → 417 ADP + 26 alanine + 7 arginine + 19 asparagine + 24 aspartate + 3 cysteine + 32 glutamate + 18 glutamine + 24 glycine + 432 H+ + 13 histidine + 20 isoleucine + 51 leucine + 34 lysine + 10 methionine + 27 phenylalanine + 417 Pi + 19 proline + 25 serine + 30 threonine + 3 tryptophan + 6 tyrosine + 27 valine  (lysosome)
   Genes: CTSA or CTSG or LGMN or CTSZ or CTSH or CTSC or CTSD or NAPSA or CTSL or CTSV or CTSK or CTSS or CTSB or TPP1 or CTSW or CTSF or CTSE or CTSO Closed in the default model.

7. MAR05264
   apoB100 + 4560 ATP + 9120 H2O → 4560 ADP + 275 alanine + 150 arginine + 247 asparagine + 233 aspartate + 25 cysteine + 298 glutamate + 230 glutamine + 207 glycine + 4584 H+ + 115 histidine + 285 isoleucine + 533 leucine + 357 lysine + 79 methionine + 224 phenylalanine + 4560 Pi + 171 proline + 392 serine + 300 threonine + 37 tryptophan + 151 tyrosine + 252 valine  (cytosol) Closed in the default model.

8. MAR05265
   apoB100 + 4560 ATP + 9120 H2O → 4560 ADP + 275 alanine + 150 arginine + 247 asparagine + 233 aspartate + 25 cysteine + 298 glutamate + 230 glutamine + 207 glycine + 4584 H+ + 115 histidine + 285 isoleucine + 533 leucine + 357 lysine + 79 methionine + 224 phenylalanine + 4560 Pi + 171 proline + 392 serine + 300 threonine + 37 tryptophan + 151 tyrosine + 252 valine  (lysosome)
   Genes: CTSA or CTSG or LGMN or CTSZ or CTSH or CTSC or CTSD or NAPSA or CTSL or CTSV or CTSK or CTSS or CTSB or TPP1 or CTSW or CTSF or CTSE or CTSO

9. MAR05266
   apo-[ACP] + 123 ATP + 246 H2O → 123 ADP + 11 alanine + 9 arginine + asparagine + 8 aspartate + 2 cysteine + 5 glutamate + 7 glutamine + 6 glycine + 123 H+ + histidine + 4 isoleucine + 20 leucine + 4 lysine + 5 methionine + 3 phenylalanine + 123 Pi + 9 proline + 8 serine + 6 threonine + 4 tyrosine + 11 valine  (cytosol) Closed in the default model.

10. MAR05267
   86 ATP + 172 H2O + mitoApo-[ACP] → 86 ADP + 3 alanine + arginine + asparagine + 13 aspartate + cysteine + 9 glutamate + 3 glutamine + 3 glycine + 100 H+ + histidine + 8 isoleucine + 10 leucine + 7 lysine + 5 methionine + 3 phenylalanine + 86 Pi + 5 proline + 3 serine + threonine + 4 tyrosine + 6 valine  (mitochondria) Closed in the default model.

11. MAR05268
   apoC1 + 82 ATP + 164 H2O → 82 ADP + 5 alanine + 4 arginine + asparagine + 4 aspartate + 8 glutamate + 3 glutamine + 3 glycine + 81 H+ + 4 isoleucine + 12 leucine + 9 lysine + 2 methionine + 4 phenylalanine + 82 Pi + 4 proline + 9 serine + 3 threonine + tryptophan + 7 valine  (cytosol) Closed in the default model.

12. MAR05269
   apoC2 + 100 ATP + 200 H2O → 100 ADP + 7 alanine + 2 arginine + asparagine + 4 aspartate + 8 glutamate + 8 glutamine + 5 glycine + 104 H+ + isoleucine + 15 leucine + 6 lysine + 3 methionine + 4 phenylalanine + 100 Pi + 5 proline + 9 serine + 10 threonine + tryptophan + 5 tyrosine + 7 valine  (cytosol) Closed in the default model.

13. MAR05270
   apoC3 + 98 ATP + 196 H2O → 98 ADP + 15 alanine + 4 arginine + 7 aspartate + 5 glutamate + 6 glutamine + 3 glycine + 100 H+ + histidine + 11 leucine + 6 lysine + 3 methionine + 4 phenylalanine + 98 Pi + 3 proline + 12 serine + 5 threonine + 3 tryptophan + 2 tyrosine + 9 valine  (cytosol) Closed in the default model.

14. MAR05271
   2673 ATP + fibrinogen + 5346 H2O → 2673 ADP + 134 alanine + 134 arginine + 138 asparagine + 176 aspartate + 48 cysteine + 186 glutamate + 110 glutamine + 262 glycine + 2747 H+ + 62 histidine + 104 isoleucine + 166 leucine + 154 lysine + 48 methionine + 98 phenylalanine + 2673 Pi + 114 proline + 278 serine + 182 threonine + 60 tryptophan + 98 tyrosine + 122 valine  (cytosol) Closed in the default model.

15. MAR05272
   2673 ATP + fibrinogen + 5346 H2O → 2673 ADP + 134 alanine + 134 arginine + 138 asparagine + 176 aspartate + 48 cysteine + 186 glutamate + 110 glutamine + 262 glycine + 2747 H+ + 62 histidine + 104 isoleucine + 166 leucine + 154 lysine + 48 methionine + 98 phenylalanine + 2673 Pi + 114 proline + 278 serine + 182 threonine + 60 tryptophan + 98 tyrosine + 122 valine  (lysosome)
   Genes: CTSA or CTSG or LGMN or CTSZ or CTSH or CTSC or CTSD or NAPSA or CTSL or CTSV or CTSK or CTSS or CTSB or TPP1 or CTSW or CTSF or CTSE or CTSO Closed in the default model.

16. MAR05273
   405 ATP + 810 H2O + haptoglobin → 405 ADP + 30 alanine + 9 arginine + 21 asparagine + 25 aspartate + 12 cysteine + 25 glutamate + 17 glutamine + 31 glycine + 411 H+ + 13 histidine + 18 isoleucine + 31 leucine + 35 lysine + 5 methionine + 8 phenylalanine + 405 Pi + 21 proline + 18 serine + 22 threonine + 8 tryptophan + 21 tyrosine + 36 valine  (cytosol) Closed in the default model.

17. MAR05274
   405 ATP + 810 H2O + haptoglobin → 405 ADP + 30 alanine + 9 arginine + 21 asparagine + 25 aspartate + 12 cysteine + 25 glutamate + 17 glutamine + 31 glycine + 411 H+ + 13 histidine + 18 isoleucine + 31 leucine + 35 lysine + 5 methionine + 8 phenylalanine + 405 Pi + 21 proline + 18 serine + 22 threonine + 8 tryptophan + 21 tyrosine + 36 valine  (lysosome)
   Genes: CTSA or CTSG or LGMN or CTSZ or CTSH or CTSC or CTSD or NAPSA or CTSL or CTSV or CTSK or CTSS or CTSB or TPP1 or CTSW or CTSF or CTSE or CTSO Closed in the default model.

18. MAR05275
   809 ATP + 1618 H2O + plasminogen → 809 ADP + 37 alanine + 42 arginine + 40 asparagine + 36 aspartate + 48 cysteine + 56 glutamate + 31 glutamine + 62 glycine + 810 H+ + 24 histidine + 22 isoleucine + 48 leucine + 49 lysine + 11 methionine + 21 phenylalanine + 809 Pi + 69 proline + 56 serine + 61 threonine + 19 tryptophan + 30 tyrosine + 48 valine  (cytosol) Closed in the default model.

19. MAR05276
   809 ATP + 1618 H2O + plasminogen → 809 ADP + 37 alanine + 42 arginine + 40 asparagine + 36 aspartate + 48 cysteine + 56 glutamate + 31 glutamine + 62 glycine + 810 H+ + 24 histidine + 22 isoleucine + 48 leucine + 49 lysine + 11 methionine + 21 phenylalanine + 809 Pi + 69 proline + 56 serine + 61 threonine + 19 tryptophan + 30 tyrosine + 48 valine  (lysosome)
   Genes: CTSA or CTSG or LGMN or CTSZ or CTSH or CTSC or CTSD or NAPSA or CTSL or CTSV or CTSK or CTSS or CTSB or TPP1 or CTSW or CTSF or CTSE or CTSO

20. MAR05277
   621 ATP + 1242 H2O + prothrombin → 621 ADP + 42 alanine + 44 arginine + 25 asparagine + 35 aspartate + 26 cysteine + 51 glutamate + 26 glutamine + 49 glycine + 634 H+ + 13 histidine + 22 isoleucine + 51 leucine + 29 lysine + 9 methionine + 21 phenylalanine + 621 Pi + 33 proline + 38 serine + 36 threonine + 14 tryptophan + 21 tyrosine + 37 valine  (cytosol) Closed in the default model.

21. MAR05278
   621 ATP + 1242 H2O + prothrombin → 621 ADP + 42 alanine + 44 arginine + 25 asparagine + 35 aspartate + 26 cysteine + 51 glutamate + 26 glutamine + 49 glycine + 634 H+ + 13 histidine + 22 isoleucine + 51 leucine + 29 lysine + 9 methionine + 21 phenylalanine + 621 Pi + 33 proline + 38 serine + 36 threonine + 14 tryptophan + 21 tyrosine + 37 valine  (lysosome)
   Genes: CTSA or CTSG or LGMN or CTSZ or CTSH or CTSC or CTSD or NAPSA or CTSL or CTSV or CTSK or CTSS or CTSB or TPP1 or CTSW or CTSF or CTSE or CTSO Closed in the default model.

22. MAR05279
   MAM00186c + 697 ATP + 1394 H2O → 697 ADP + 61 alanine + 27 arginine + 34 asparagine + 45 aspartate + 40 cysteine + 42 glutamate + 17 glutamine + 52 glycine + 699 H+ + 19 histidine + 15 isoleucine + 65 leucine + 58 lysine + 10 methionine + 28 phenylalanine + 697 Pi + 32 proline + 41 serine + 30 threonine + 8 tryptophan + 26 tyrosine + 48 valine  (cytosol) Closed in the default model.

23. MAR05280
   MAM00186l + 697 ATP + 1394 H2O → 697 ADP + 61 alanine + 27 arginine + 34 asparagine + 45 aspartate + 40 cysteine + 42 glutamate + 17 glutamine + 52 glycine + 699 H+ + 19 histidine + 15 isoleucine + 65 leucine + 58 lysine + 10 methionine + 28 phenylalanine + 697 Pi + 32 proline + 41 serine + 30 threonine + 8 tryptophan + 26 tyrosine + 48 valine  (lysosome)
   Genes: CTSA or CTSG or LGMN or CTSZ or CTSH or CTSC or CTSD or NAPSA or CTSL or CTSV or CTSK or CTSS or CTSB or TPP1 or CTSW or CTSF or CTSE or CTSO Closed in the default model.

24. MAR05281
   apoE + 316 ATP + 632 H2O → 316 ADP + 39 alanine + 34 arginine + asparagine + 11 aspartate + 2 cysteine + 40 glutamate + 32 glutamine + 18 glycine + 320 H+ + 2 histidine + 2 isoleucine + 41 leucine + 13 lysine + 8 methionine + 4 phenylalanine + 316 Pi + 8 proline + 14 serine + 12 threonine + 8 tryptophan + 4 tyrosine + 24 valine  (cytosol) Closed in the default model.

25. MAR05282
   apoE + 316 ATP + 632 H2O → 316 ADP + 39 alanine + 34 arginine + asparagine + 11 aspartate + 2 cysteine + 40 glutamate + 32 glutamine + 18 glycine + 320 H+ + 2 histidine + 2 isoleucine + 41 leucine + 13 lysine + 8 methionine + 4 phenylalanine + 316 Pi + 8 proline + 14 serine + 12 threonine + 8 tryptophan + 4 tyrosine + 24 valine  (lysosome)
   Genes: CTSA or CTSG or LGMN or CTSZ or CTSH or CTSC or CTSD or NAPSA or CTSL or CTSV or CTSK or CTSS or CTSB or TPP1 or CTSW or CTSF or CTSE or CTSO Closed in the default model.

26. MAR05283
   apoA1 + 266 ATP + 532 H2O → 266 ADP + 23 alanine + 17 arginine + 5 asparagine + 16 aspartate + 30 glutamate + 19 glutamine + 11 glycine + 273 H+ + 6 histidine + 41 leucine + 22 lysine + 4 methionine + 8 phenylalanine + 266 Pi + 10 proline + 16 serine + 12 threonine + 5 tryptophan + 7 tyrosine + 15 valine  (cytosol) Closed in the default model.

27. MAR05284
   apoA1 + 266 ATP + 532 H2O → 266 ADP + 23 alanine + 17 arginine + 5 asparagine + 16 aspartate + 30 glutamate + 19 glutamine + 11 glycine + 273 H+ + 6 histidine + 41 leucine + 22 lysine + 4 methionine + 8 phenylalanine + 266 Pi + 10 proline + 16 serine + 12 threonine + 5 tryptophan + 7 tyrosine + 15 valine  (lysosome)
   Genes: CTSA or CTSG or LGMN or CTSZ or CTSH or CTSC or CTSD or NAPSA or CTSL or CTSV or CTSK or CTSS or CTSB or TPP1 or CTSW or CTSF or CTSE or CTSO Closed in the default model.

28. MAR05285
   284 ATP + 568 H2O + STAR → 284 ADP + 21 alanine + 20 arginine + 11 asparagine + 10 aspartate + 5 cysteine + 22 glutamate + 17 glutamine + 21 glycine + 277 H+ + 6 histidine + 10 isoleucine + 31 leucine + 19 lysine + 12 methionine + 6 phenylalanine + 284 Pi + 12 proline + 20 serine + 12 threonine + 5 tryptophan + 4 tyrosine + 21 valine  (lysosome)
   Genes: CTSA or CTSG or LGMN or CTSZ or CTSH or CTSC or CTSD or NAPSA or CTSL or CTSV or CTSK or CTSS or CTSB or TPP1 or CTSW or CTSF or CTSE or CTSO Closed in the default model.

29. MAR05286
   192 ATP + GM2A + 384 H2O → 192 ADP + 10 alanine + 4 arginine + 3 asparagine + 9 aspartate + 8 cysteine + 11 glutamate + 4 glutamine + 13 glycine + 197 H+ + 3 histidine + 12 isoleucine + 28 leucine + 11 lysine + 4 methionine + 5 phenylalanine + 192 Pi + 19 proline + 20 serine + 10 threonine + 3 tryptophan + 4 tyrosine + 12 valine  (lysosome)
   Genes: CTSA or CTSG or LGMN or CTSZ or CTSH or CTSC or CTSD or NAPSA or CTSL or CTSV or CTSK or CTSS or CTSB or TPP1 or CTSW or CTSF or CTSE or CTSO Closed in the default model.

30. MAR05287
   apocytochrome-C + 324 ATP + 648 H2O → 324 ADP + 38 alanine + 23 arginine + 5 asparagine + 14 aspartate + 6 cysteine + 15 glutamate + 7 glutamine + 28 glycine + 316 H+ + 10 histidine + 6 isoleucine + 37 leucine + 14 lysine + 14 methionine + 10 phenylalanine + 324 Pi + 26 proline + 25 serine + 10 threonine + 3 tryptophan + 14 tyrosine + 20 valine  (lysosome)
   Genes: CTSA or CTSG or LGMN or CTSZ or CTSH or CTSC or CTSD or NAPSA or CTSL or CTSV or CTSK or CTSS or CTSB or TPP1 or CTSW or CTSF or CTSE or CTSO Closed in the default model.

31. MAR05288, EC 4.2.1.134
   349 ATP + glycogenin + 698 H2O → 349 ADP + 22 alanine + 12 arginine + 12 asparagine + 26 aspartate + 6 cysteine + 15 glutamate + 14 glutamine + 18 glycine + 360 H+ + 9 histidine + 12 isoleucine + 39 leucine + 18 lysine + 8 methionine + 20 phenylalanine + 349 Pi + 15 proline + 31 serine + 25 threonine + 7 tryptophan + 13 tyrosine + 28 valine  (cytosol)
   Genes: HACD1 or HACD2
   Evidence: PMID 10395894, 10721716, 15489334, 8602861, 8661012 Closed in the default model.

32. MAR05290
   apoB48 + 4562 ATP + 9124 H2O → 4562 ADP + 276 alanine + 150 arginine + 245 asparagine + 234 aspartate + 24 cysteine + 297 glutamate + 231 glutamine + 207 glycine + 4587 H+ + 114 histidine + 287 isoleucine + 536 leucine + 356 lysine + 79 methionine + 224 phenylalanine + 4562 Pi + 171 proline + 393 serine + 299 threonine + 37 tryptophan + 153 tyrosine + 250 valine  (lysosome)
   Genes: CTSA or CTSG or LGMN or CTSZ or CTSH or CTSC or CTSD or NAPSA or CTSL or CTSV or CTSK or CTSS or CTSB or TPP1 or CTSW or CTSF or CTSE or CTSO Closed in the default model.

33. MAR05291
   474 ATP + 948 H2O + LPL → 474 ADP + 34 alanine + 22 arginine + 20 asparagine + 22 aspartate + 10 cysteine + 31 glutamate + 13 glutamine + 32 glycine + 470 H+ + 16 histidine + 25 isoleucine + 38 leucine + 35 lysine + 7 methionine + 21 phenylalanine + 474 Pi + 20 proline + 43 serine + 25 threonine + 9 tryptophan + 17 tyrosine + 35 valine  (lysosome) Closed in the default model.

34. MAR09817
   104 ATP + 208 H2O + thioredoxin → 104 ADP + 8 alanine + 3 asparagine + 7 aspartate + 5 cysteine + 10 glutamate + 5 glutamine + 5 glycine + 109 H+ + histidine + 4 isoleucine + 6 leucine + 12 lysine + 3 methionine + 9 phenylalanine + 104 Pi + 3 proline + 7 serine + 4 threonine + tryptophan + tyrosine + 11 valine  (cytosol) Closed in the default model.

35. MAR09818
   165 ATP + 330 H2O + mitothioredoxin → 165 ADP + 11 alanine + 9 arginine + 4 asparagine + 12 aspartate + 3 cysteine + 6 glutamate + 10 glutamine + 10 glycine + 163 H+ + 3 histidine + 9 isoleucine + 15 leucine + 11 lysine + 4 methionine + 6 phenylalanine + 165 Pi + 12 proline + 8 serine + 12 threonine + 2 tryptophan + 2 tyrosine + 17 valine  (cytosol) Closed in the default model.

Genes: ALB, CTSA, CTSG, LGMN, CTSZ, CTSH, CTSC, CTSD, NAPSA, CTSL, CTSV, CTSK, CTSS, CTSB, TPP1, CTSW, CTSF, CTSE, CTSO, HACD1, HACD2